Pathway: Cobalamin transport and metabolism - Bacillus thuringiensis HD-789
KEGG pathway btn04980
Organism: Bacillus thuringiensis HD-789 (Prokaryotes > Bacteria > Bacilli > Bacillus)
Derived from the reference map by orthology, which does not show that the pathway is active here.
Class: Organismal Systems > Digestive system

Interactions and regulation (reference wiring, genes placed by orthology)
* BTF1_05095 [MMAB] activates Cob(II)alamin by binding.

Genes
* BTF1_05095: ATP:cob(I)alamin adenosyltransferase [K00798; EC 2.5.1.17]
* BTF1_19640: methionine synthase [K00548; EC 2.1.1.13]
